One subsystem of ModelinRefCondition_3mob_c (bgoli/cbmpy-dev), a genome-scale metabolic model of an organism or community that the file does not name: 14 reactions.
The model file names no subsystems; reactions are grouped by the subsystem or pathway that their identifiers have in BiGG, VMH, KEGG or MetaCyc, so a group may be only a fragment of its pathway.

1. 3-isopropylmalate dehydrogenase reversible, EC 1.1.1.85
   NAD+ + 3-Carboxy-2-hydroxy-4-methylpentanoate -> H+ + NADH + 3-Carboxy-4-methyl-2-oxopentanoate  (cytosol)

2. 2-Oxo-4-methyl-3-carboxypentanoate decarboxylation, EC 1.1.1.85
   H+ + 3-Carboxy-4-methyl-2-oxopentanoate -> CO2 + 4-Methyl-2-oxopentanoate  (cytosol)

3. leucine transaminase (irreversible), EC 2.6.1.42, 2.6.1.6, 2.6.1.67
   L-Glutamate + 4-Methyl-2-oxopentanoate -> 2-Oxoglutarate + L-Leucine  (cytosol)

4. valine transaminase, EC 2.6.1.42, 2.6.1.6
   2-Oxoglutarate + L-Valine <-> L-Glutamate + 3-Methyl-2-oxobutanoate  (cytosol)

5. 2-isopropylmalate synthase, EC 2.3.3.13
   H2O + Acetyl-CoA + 3-Methyl-2-oxobutanoate -> H+ + CoA + 3-Carboxy-3-hydroxy-4-methylpentanoate  (cytosol)

6. 2-isopropylmalate hydratase, EC 4.2.1.33
   H2O + 2-Isopropylmaleate <-> 3-Carboxy-3-hydroxy-4-methylpentanoate  (cytosol)

7. leucine transaminase, EC 2.6.1.42, 2.6.1.6, 2.6.1.67
   2-Oxoglutarate + L-Leucine <-> L-Glutamate + 4-Methyl-2-oxopentanoate  (cytosol)

8. isoleucine transaminase, EC 2.6.1.42
   2-Oxoglutarate + L-Isoleucine <-> L-Glutamate + (S)-3-Methyl-2-oxopentanoate  (cytosol)

9. Dihydroxy-acid dehydratase (2,3-dihydroxy-3-methylpentanoate), EC 4.2.1.9
   (R)-2,3-Dihydroxy-3-methylpentanoate -> H2O + (S)-3-Methyl-2-oxopentanoate  (cytosol)

10. acetolactate synthase, EC 2.2.1.6
   H+ + 2 Pyruvate -> CO2 + (S)-2-Acetolactate  (cytosol)

11. L-threonine deaminase, EC 4.3.1.19
   L-Threonine -> Ammonium + 2-Oxobutanoate  (cytosol)

12. 2-aceto-2-hydroxybutanoate synthase, EC 2.2.1.6
   H+ + Pyruvate + 2-Oxobutanoate -> CO2 + (S)-2-Aceto-2-hydroxybutanoate  (cytosol)

13. 3-isopropylmalate dehydratase, EC 4.2.1.33
   3-Carboxy-2-hydroxy-4-methylpentanoate <-> H2O + 2-Isopropylmaleate  (cytosol)

14. dihydroxy-acid dehydratase (2,3-dihydroxy-3-methylbutanoate), EC 4.2.1.9
   (R)-2,3-Dihydroxy-3-methylbutanoate -> H2O + 3-Methyl-2-oxobutanoate  (cytosol)

Subsystem: Valine, leucine, and isoleucine metabolism